16bestgem Ectocarpus sp6 SP: L-Ndelta-acetylornithine biosynthesis
Organism: Ectocarpus
6 reactions and 14 genes.

- H2O + L-arginine <=> urea + L-ornithine in the cytosol. L-Arginine amidinohydrolase, encoded by (Ecto_sp6_S_contig87_17801_1) or (Ecto_sp6_S_contig27_8173_1) or (Ecto_sp6_S_contig28_8476_1 and Ecto_sp6_S_contig1_408_1) or (Ecto_sp6_S_contig42_12091_1) or (Ecto_sp6_S_contig33_9960_1 and Ecto_sp6_S_contig33_9961_1) or (Ecto_sp6_S_contig108_1123_1) or (Ecto_sp6_S_contig9_18312_1).
- L-ornithine + 2-oxoglutarate <=> L-glutamate + L-glutamate-5-semialdehyde in the cytosol. Ornithine--oxo-glutarate aminotransferase, encoded by (Ecto_sp6_S_contig40_11681_1) or (Ecto_sp6_S_contig45_12466_1).
- L-glutamate + ATP => γ-L-glutamyl 5-phosphate + ADP in the cytosol. ATP:L-glutamate 5-phosphotransferase, encoded by (Ecto_sp6_S_contig37_10761_1) or (Ecto_sp6_S_contig3_9090_1).
- γ-L-glutamyl 5-phosphate + NADPH + H+ => L-glutamate-5-semialdehyde + phosphate + NADP+ in the cytosol. L-Glutamate-5-semialdehyde:NADP+ 5-oxidoreductase (phosphorylationg), encoded by Ecto_sp6_S_contig37_10761_1.
- H+ + H2O + (S)-1-pyrroline-5-carboxylate <=> L-glutamate-5-semialdehyde in the cytosol. L-glutamate 5-semialdehyde dehydratase (spontaneous), no gene assigned.
- an electron-transfer quinone + L-proline => an electron-transfer quinol + H+ + (S)-1-pyrroline-5-carboxylate in the cytosol. RXN-14903, encoded by Ecto_sp6_S_contig92_18431_1.